One subsystem of Path2Models BMID000000142119, a genome-scale metabolic model of Leptolyngbya sp. PCC 7376: 6 reactions and 4 genes.
The model assigns no subsystems; reactions are grouped by the KEGG pathway of their KEGG reaction, so a group may be only a fragment of its pathway. Arrows are two-way because the pipeline did not curate directions.

reaction | equation | compartment | EC | gene rule | PMID
Phenylpyruvate:oxygen oxidoreductase (hydroxylating,decarboxylating) | CO(2) + (2-hydroxyphenyl)acetate ⇌ keto-phenylpyruvate + dioxygen | intracellular | 1.13.11.27 | Lepto7376_0032 | -
L-Phenylalanine:oxygen oxidoreductase (deaminating) | H2O + dioxygen + L-phenylalanine ⇌ NH4(+) + keto-phenylpyruvate + hydrogen peroxide | intracellular | 1.4.3.2 | Lepto7376_4294 or Lepto7376_4295 | -
L-phenylalanine:NAD+ oxidoreductase (deaminating) | H2O + NAD(+) + L-phenylalanine ⇌ H(+) + NADH(2-) + NH4(+) + keto-phenylpyruvate | intracellular | 1.4.1.20, 1.4.1.9 | Lepto7376_4294 or Lepto7376_4295 | -
acetaldehyde:NAD+ oxidoreductase (CoA-acetylating) | H(+) + NADH(2-) + acetyl-CoA(4-) ⇌ CoA + acetaldehyde + NAD(+) | intracellular | 1.2.1.10 | Lepto7376_0366 | -
L-Phenylalanine:2-oxoglutarate aminotransferase | 2-oxoglutarate + L-phenylalanine ⇌ keto-phenylpyruvate + L-glutamate | intracellular | 2.6.1.1, 2.6.1.24, 2.6.1.42, 2.6.1.5, 2.6.1.57, 2.6.1.58, 2.6.1.60, 2.6.1.7, 2.6.1.9 | Lepto7376_4295 or Lepto7376_4294 | -
L-phenylalanine:pyruvate aminotransferase | pyruvate + L-phenylalanine ⇌ keto-phenylpyruvate + L-alanine zwitterion | intracellular | 2.6.1.58 | Lepto7376_4294 or Lepto7376_4295 | -

Genes: Lepto7376_0032, Lepto7376_4295, Lepto7376_4294, Lepto7376_0366

Subsystem: Phenylalanine metabolism